De Novo Triacylglycerol Biosynthesis TG(8:0/a-25:0/i-17:0) (SMP0110282, PW111325)

Organism: Bos taurus
Category: Metabolic
Propagated by homology from PW038413

Description:
A triglyceride (TG, triacylglycerol, TAG, or triacylglyceride) is an ester derived from glycerol and three fatty acids. Triglycerides are the main constituents of body fat in humans and other animals, as well as vegetable fat. They are also present in the blood to enable the bidirectional transference of adipose fat and blood glucose from the liver, and are a major component of human skin oils (Wikipedia). De novo biosynthesis of triglycerides is also known as the phosphatidic acid pathway, and it is mainly associated with the liver and adipose tissue. All membrane-localized enzymes are coloured dark green in the image. First, dihydroxyacetone phosphate (or glycerone phosphate) from glycolysis is used by the cytosolic enzyme glycerol-3-phosphate dehydrogenase [NAD(+)] to synthesize sn-glycerol 3-phosphate. Second, the mitochondrial outer membrane enzyme glycerol-3-phosphate acyltransferase esterifies an acyl-group to the sn-1 position of sn-glycerol 3-phosphate to form 1-acyl-sn-glycerol 3-phosphate (lysophosphatidic acid or LPA). The next three steps are localized to the endoplasmic reticulum membrane. The enzyme 1-acyl-sn-glycerol-3-phosphate acyltransferase converts LPA into phosphatidic acid (1,2-diacyl-sn-glycerol 3-phosphate) by esterifying an acyl-group to the sn-2 position of the glycerol backbone. Next, magnesium-dependent phosphatidate phosphatase catalyzes the conversion of phosphatidic acid into diacylglycerol. Last, the enzyme diacylglycerol O-acyltransferase synthesizes triacylglycerol from diacylglycerol and a fatty acyl-CoA.

Reactions:
1. NADH + Dihydroxyacetone phosphate + Hydrogen Ion => NAD + Glycerol 3-phosphate; catalysed by Glycerol-3-phosphate dehydrogenase [NAD(+)], cytoplasmic (GPD1)
2. Octanoyl-CoA + Glycerol 3-phosphate => Coenzyme A + LPA(8:0/0:0); catalysed by Dihydroxyacetone phosphate acyltransferase (GNPAT)
3. Transport: LPA(8:0/0:0) [Mitochondrial Outer Membrane] => LPA(8:0/0:0) [Endoplasmic Reticulum Membrane]
4. LPA(8:0/0:0) + Anteisopentacosanoyl-CoA => Coenzyme A + PA(8:0/a-25:0); catalysed by 1-acyl-sn-glycerol-3-phosphate acyltransferase alpha (AGPAT1)
5. PA(8:0/a-25:0) + Water => DG(8:0/a-25:0/0:0) + Phosphate; catalysed by Lipin 1 (LPIN1)
6. Isoheptadecanoyl-CoA + DG(8:0/a-25:0/0:0) => Coenzyme A + TG(8:0/a-25:0/i-17:0); catalysed by Diacylglycerol O-acyltransferase 1 (DGAT1)

Linked pathways:
Glycolysis via Dihydroxyacetone phosphate

Proteins:
Glycerol-3-phosphate dehydrogenase [NAD(+)], cytoplasmic (GPD1, Q5EA88); Dihydroxyacetone phosphate acyltransferase (GNPAT, A4IF87); Lipin 1 (LPIN1, E1BPE8); Diacylglycerol O-acyltransferase 1 (DGAT1, Q8MK44); 1-acyl-sn-glycerol-3-phosphate acyltransferase alpha (AGPAT1, Q95JH2)

Metabolites:
Anteisopentacosanoyl-CoA; Coenzyme A; DG(8:0/a-25:0/0:0); Dihydroxyacetone phosphate; Glycerol 3-phosphate; Hydrogen Ion; Isoheptadecanoyl-CoA; LPA(8:0/0:0); NAD; NADH; Octanoyl-CoA; PA(8:0/a-25:0); Phosphate; TG(8:0/a-25:0/i-17:0); Water

References:
PMID 8944226